AGORA2 Streptococcus thermophilus MN ZLW 002: Inositol phosphate metabolism
Organism: Streptococcus thermophilus MN ZLW 002
5 reactions and 3 genes.

1. Myo-Inositol 1-Phosphatase, EC 3.1.3.25
   H2O + 1D-myo-inositol 1-phosphate(2-) → myo-inositol + phosphate  (cytosol)
   Genes: Y1U_RS04635
   Rhea 27673; KEGG R01185; MetaNetX MNXR101570

2. Myo-Inositol 3-Phosphatase, EC 3.1.3.25
   H2O + 1D-myo-inositol 3-phosphate(2-) → myo-inositol + phosphate  (cytosol)
   Genes: Y1U_RS04635
   Rhea 30742; KEGG R01187; MetaNetX MNXR101574

3. Myo-Inositol 4-Phosphatase, EC 3.1.3.25
   H2O + 1D-myo-inositol 4-phosphate(2-) → myo-inositol + phosphate  (cytosol)
   Genes: Y1U_RS04635
   Rhea 30738; KEGG R01186; MetaNetX MNXR101579

4. myo-Inositol-hexakisphosphate 6-phosphohydrolase
   H2O + myo-inositol hexakisphosphate(12-) ⇌ myo-inositol 1,3,4,5,6-pentakisphosphate(10-) + phosphate  (cytosol)
   Genes: Y1U_RS07195

5. ATP:1-phosphatidyl-1D-myo-inositol-4-phosphate 5-phosphotransferase
   ATP + 1-phosphatidyl-1D-myo-inositol 4-phosphate(3-) ⇌ ADP + H+ + phosphatidylinositol 4,5-bisphosphate  (cytosol)
   Genes: WP_002950265.1